Path2Models BMID000000141121: Dioxin degradation
Organism: Klebsiella variicola (strain At-22)
4 reactions and 22 genes.
The model assigns no subsystems; reactions are grouped by the KEGG pathway of their KEGG reaction, so a group may be only a fragment of its pathway. Arrows are two-way because the pipeline did not curate directions.

1. R02601 (MNXR3976_i), EC 4.2.1.-, 4.2.1.80
   H2O + 2-Hydroxy-2,4-pentadienoate <-> 4-hydroxy-2-oxopentanoate  (intracellular)
   Genes: Kvar_2156 or MetaCyc_GHXG_2200_MONOMER or MetaCyc_GHXG_4545_MONOMER

2. 4-hydroxy-2-oxopentanoate pyruvate-lyase (acetaldehyde-forming) (MNXR2997_i), EC 4.1.3.39
   pyruvate + acetaldehyde <-> 4-hydroxy-2-oxopentanoate  (intracellular)
   Genes: Kvar_2158 or MetaCyc_GHXG_2202_MONOMER or MetaCyc_GHXG_1436_MONOMER or MetaCyc_GHXG_4546_MONOMER

3. acetaldehyde:NAD+ oxidoreductase (CoA-acetylating) (MNXR353_i), EC 1.2.1.10
   H(+) + NADH(2-) + acetyl-CoA(4-) <-> CoA + acetaldehyde + NAD(+)  (intracellular)
   Genes: Kvar_1266 or Kvar_1983 or Kvar_2157 or MetaCyc_GHXG_868_MONOMER or MetaCyc_GHXG_1292_MONOMER or MetaCyc_GHXG_2434_MONOMER or MetaCyc_GHXG_2746_MONOMER or MetaCyc_GHXG_3410_MONOMER or MetaCyc_GHXG_3901_MONOMER or MetaCyc_GHXG_4532_MONOMER or MetaCyc_GHXG_4561_MONOMER or MetaCyc_GHXG_4594_MONOMER or MetaCyc_GHXG_2201_MONOMER

4. R03966 (MNXR59574_i), EC 5.3.2.-, 5.3.2.6
   (3E)-2-oxohex-3-enedioate <-> (3E)-2-oxohex-3-enedioate  (intracellular)
   Genes: Kvar_2228 or Kvar_2416